phaeogem Ectocarpus sp2 MALE: UTP and CTP de novo biosynthesis
Organism: Ectocarpus
3 reactions and 28 genes.

- ATP + UMP => ADP + UDP in the cytosol. ATP:nucleoside-phosphate phosphotransferase, encoded by (Ecto_sp2_M_contig504_11457_1) or (Ecto_sp2_M_contig7931_14932_1) or (Ecto_sp2_M_contig5293_11816_1) or (Ecto_sp2_M_contig2488_6915_1) or (Ecto_sp2_M_contig2869_7808_1 and Ecto_sp2_M_contig7931_14932_1) or (Ecto_sp2_M_contig2869_7808_1) or (Ecto_sp2_M_contig1754_4554_1).
- ATP + UDP => ADP + UTP in the cytosol. nucleoside diphosphate kinase, encoded by (Ecto_sp2_M_contig2869_7808_1) or (Ecto_sp2_M_contig2928_7945_1) or (Ecto_sp2_M_contig2571_7155_1) or (Ecto_sp2_M_contig1754_4554_1) or (Ecto_sp2_M_contig9969_16819_1) or (Ecto_sp2_M_contig7931_14932_1) or (Ecto_sp2_M_contig3102_8329_1) or (Ecto_sp2_M_contig126_1892_1) or (Ecto_sp2_M_contig12022_1541_1) or (Ecto_sp2_M_contig4720_10979_1) or (Ecto_sp2_M_contig2835_7738_1) or (Ecto_sp2_M_contig9458_16367_1) or (Ecto_sp2_M_contig981_16691_1) or (Ecto_sp2_M_contig11440_1113_1) or (Ecto_sp2_M_contig9458_16367_1 and Ecto_sp2_M_contig30803_8283_1 and Ecto_sp2_M_contig11440_1113_1) or (Ecto_sp2_M_contig2928_7945_1 and Ecto_sp2_M_contig9969_16819_1) or (Ecto_sp2_M_contig8493_15494_1) or (Ecto_sp2_M_contig6597_13528_1) or (Ecto_sp2_M_contig5929_12681_1) or (Ecto_sp2_M_contig5293_11816_1) or (Ecto_sp2_M_contig8985_15952_1) or (Ecto_sp2_M_contig30803_8283_1) or (Ecto_sp2_M_contig12022_1541_1 and Ecto_sp2_M_contig6597_13528_1) or (Ecto_sp2_M_contig411_10101_1).
- ATP + UTP + L-glutamine + H2O => 2 H+ + ADP + phosphate + CTP + L-glutamate in the cytosol. UTP:ammonia ligase(ADP-forming), encoded by (Ecto_sp2_M_contig1530_3512_1) or (Ecto_sp2_M_contig369_9388_1) or (Ecto_sp2_M_contig9857_16726_1 and Ecto_sp2_M_contig9857_16727_1) or (Ecto_sp2_M_contig9777_16664_1) or (Ecto_sp2_M_contig9857_16726_1) or (Ecto_sp2_M_contig9857_16727_1) or (Ecto_sp2_M_contig9857_16726_1 and Ecto_sp2_M_contig9777_16664_1 and Ecto_sp2_M_contig9857_16727_1).